One subsystem of iYL1228 strain model KP5649, a genome-scale metabolic model of Klebsiella pneumoniae strain KP5649: 12 reactions and 10 genes.

1. D-serine dehydrogenase
   NADP+ + D-Serine <-> 2-Aminomalonate semialdehyde + H+ + NADPH  (cytosol)
   Genes: ydfG [KPN_01590]

2. L-serine dehydrogenase, EC 1.1.1.276
   NADP+ + L-Serine <-> 2-Aminomalonate semialdehyde + H+ + NADPH  (cytosol)
   Genes: ydfG [KPN_01590]

3. Glycerate kinase, EC 2.7.1.165, 2.7.1.31
   ATP C10H12N5O13P3 + (R)-Glycerate -> D-Glycerate 2-phosphate + ADP C10H12N5O10P2 + H+  (cytosol)
   Genes: garK [KPN_03536]

4. N-methyltryptophan oxidase, EC 1.5.3.2
   N-Methyltryptophan + H2O + O2 -> Formaldehyde + Hydrogen peroxide + L-Tryptophan  (cytosol)
   Genes: solA [KPN_01071]

5. Phosphoglycerate dehydrogenase, EC 1.1.1.95
   3-Phospho-D-glycerate + NAD+ -> 3-Phosphohydroxypyruvate + H+ + NADH  (cytosol)
   Genes: serA [KPN_03348]

6. Phosphoserine transaminase, EC 2.6.1.52
   3-Phosphohydroxypyruvate + L-Glutamate -> 2-Oxoglutarate + O-Phospho-L-serine  (cytosol)
   Genes: serC [KPN_00935]

7. Phosphoserine phosphatase (L-serine), EC 3.1.3.3
   H2O + O-Phospho-L-serine -> Phosphate + L-Serine  (cytosol)
   Genes: serB [KPN_04843]

8. Phospho-L-serine phosphatase (periplasmic), EC 3.1.3.3
   H2O + O-Phospho-L-serine -> Phosphate + L-Serine  (periplasm)
   Genes: aphA [KPN_04442]

9. Sarcosine oxidase, EC 1.5.3.1
   H2O + O2 + Sarcosine C3H7NO2 -> Formaldehyde + Glycine + Hydrogen peroxide  (cytosol)
   Genes: solA [KPN_01071]

10. Glycine C-acetyltransferase, EC 2.3.1.29, 2.3.1.37
   Acetyl-CoA + Glycine <-> L-2-Amino-3-oxobutanoate + CoA  (cytosol)
   Genes: kbl [KPN_03962]

11. D-serine deaminase, EC 4.3.1.18
   D-Serine -> Ammonium + Pyruvate  (cytosol)
   Genes: dsdA [KPN_04081]

12. L-threonine dehydrogenase, EC 1.1.1.103
   NAD+ + L-Threonine -> L-2-Amino-3-oxobutanoate + H+ + NADH  (cytosol)
   Genes: tdh [KPN_03961]

Subsystem: Glycine and Serine Metabolism